One subsystem of ecModel_batch (SysBioChalmers/EnzymeConstrained_humanModels), a genome-scale metabolic model of Homo sapiens: 186 reactions and 59 genes (part 1 of 2).

1. Dolichol-Phosphate Phosphohydrolase, Human (Liver), EC 3.1.3.51
   0.1 dolichyl-phosphate-D-mannose + 0.1 G00006 -> 0.1 dolichyl-phosphate + H+ + 0.1 (Alpha-D-Mannosyl)5-Beta-D-Mannosyl-Diacetylchitobiosyldiphosphodolichol, Human Liver Homolog  (endoplasmic reticulum)

2. (No1)
   dolichyl-phosphate [endoplasmic reticulum] + H2O [endoplasmic reticulum] + 5.0875e-08 prot_Q5BKT4 [extracellular] -> dolichol [endoplasmic reticulum] + Pi [endoplasmic reticulum]
   Genes: ALG10

3. (No1)
   dolichyl-phosphate [endoplasmic reticulum] + UDP-glucose [endoplasmic reticulum] + 3.858e-06 prot_Q9Y673 [extracellular] -> dolichyl-D-glucosyl-phosphate [endoplasmic reticulum] + UDP [endoplasmic reticulum]
   Genes: ALG5

4. (No1)
   dolichyl-D-glucosyl-phosphate [endoplasmic reticulum] + G00007 [endoplasmic reticulum] + 5.0875e-08 prot_Q9Y672 [extracellular] -> dolichyl-phosphate [endoplasmic reticulum] + G10598 [endoplasmic reticulum]
   Genes: ALG6

5. (No1)
   dolichyl-D-glucosyl-phosphate [endoplasmic reticulum] + G10598 [endoplasmic reticulum] + 5.0875e-08 prot_Q9BVK2 [extracellular] -> dolichyl-phosphate [endoplasmic reticulum] + G10599 [endoplasmic reticulum] + 10 H+ [endoplasmic reticulum]
   Genes: ALG8

6. (arm)
   dolichyl-D-glucosyl-phosphate + G10599 -> pmet_HMR_7281  (endoplasmic reticulum)
   Genes: ALG10 or ALG10B

7. (No1)
   5.0875e-08 prot_Q5BKT4 [extracellular] + pmet_HMR_7281 [endoplasmic reticulum] -> (Glc)3 (GlcNAc)2 (Man)9 (PP-Dol)1 [endoplasmic reticulum] + dolichyl-phosphate [endoplasmic reticulum] + 10 H+ [endoplasmic reticulum]
   Genes: ALG10

8. (No1)
   (Glc)3 (GlcNAc)2 (Man)9 (PP-Dol)1 [endoplasmic reticulum] + L-asparagine [endoplasmic reticulum] + 0.024172 prot_P04843 [extracellular] + 0.024172 prot_P04844 [extracellular] + 0.024172 prot_P39656 [extracellular] + 0.024172 prot_P46977 [extracellular] + 0.024172 prot_P61803 [extracellular] -> (alpha-D-Glucosyl)3-(alpha-D-mannosyl)8-beta-D-mannosyl-diacetylchitobiosyl-L-asparagine (protein) [endoplasmic reticulum] + dolichyl-diphosphate [endoplasmic reticulum]
   Genes: RPN2 and DAD1 and STT3A and RPN1 and DDOST

9. (No1)
   (alpha-D-Glucosyl)3-(alpha-D-mannosyl)8-beta-D-mannosyl-diacetylchitobiosyl-L-asparagine (protein) [endoplasmic reticulum] + H2O [endoplasmic reticulum] + 1.9157e-07 prot_Q13724 [extracellular] -> (alpha-D-Glucosyl)2-(alpha-D-mannosyl)8-beta-D-mannosyl-diacetylchitobiosyl-L-asparagine (protein) [endoplasmic reticulum] + glucose [endoplasmic reticulum]
   Genes: MOGS

10. (No1)
   (alpha-D-Glucosyl)2-(alpha-D-mannosyl)8-beta-D-mannosyl-diacetylchitobiosyl-L-asparagine (protein) [endoplasmic reticulum] + H2O [endoplasmic reticulum] + 5.0148e-05 prot_Q14697 [extracellular] -> (alpha-D-Glucosyl)-(alpha-D-mannosyl)8-beta-D-mannosyl-diacetylchitobiosyl-L-asparagine (protein) [endoplasmic reticulum] + glucose [endoplasmic reticulum]
   Genes: GANAB

11. HMR_7288
   (alpha-D-Glucosyl)-(alpha-D-mannosyl)8-beta-D-mannosyl-diacetylchitobiosyl-L-asparagine (protein) + H2O -> glucosyl-(alpha-D-mannosyl)7-beta-D-mannosyl-diacetylchitobiosyl-L-asparagine, isoform C (protein) + mannose  (endoplasmic reticulum)

12. (arm)
   glucosyl-(alpha-D-mannosyl)7-beta-D-mannosyl-diacetylchitobiosyl-L-asparagine, isoform C (protein) + H2O -> pmet_HMR_7291  (endoplasmic reticulum)
   Genes: MAN1A1 or MAN1B1 or MAN1A2

13. (No1)
   7.5075e-05 prot_P33908 [extracellular] + pmet_HMR_7291 [endoplasmic reticulum] -> glucosyl-(alpha-D-mannosyl)6-beta-D-mannosyl-diacetylchitobiosyl-L-asparagine (protein) [endoplasmic reticulum] + mannose [endoplasmic reticulum]
   Genes: MAN1A1

14. (No2)
   7.5075e-05 prot_Q9UKM7 [extracellular] + pmet_HMR_7291 [endoplasmic reticulum] -> glucosyl-(alpha-D-mannosyl)6-beta-D-mannosyl-diacetylchitobiosyl-L-asparagine (protein) [endoplasmic reticulum] + mannose [endoplasmic reticulum]
   Genes: MAN1B1

15. (No3)
   7.5075e-05 prot_O60476 [extracellular] + pmet_HMR_7291 [endoplasmic reticulum] -> glucosyl-(alpha-D-mannosyl)6-beta-D-mannosyl-diacetylchitobiosyl-L-asparagine (protein) [endoplasmic reticulum] + mannose [endoplasmic reticulum]
   Genes: MAN1A2

16. HMR_7290
   (alpha-D-Glucosyl)-(alpha-D-mannosyl)8-beta-D-mannosyl-diacetylchitobiosyl-L-asparagine (protein) + H2O -> (alpha-D-mannosyl)8-beta-D-mannosyl-diacetylchitobiosyl-L-asparagine (protein) + glucose  (endoplasmic reticulum)

17. (arm)
   (alpha-D-mannosyl)8-beta-D-mannosyl-diacetylchitobiosyl-L-asparagine (protein) + H2O -> pmet_HMR_7293  (endoplasmic reticulum)
   Genes: MAN1A1 or MAN1B1 or MAN1A2

18. (No1)
   7.5075e-05 prot_P33908 [extracellular] + pmet_HMR_7293 [endoplasmic reticulum] -> (alpha-D-mannosyl)7-beta-D-mannosyl-diacetylchitobiosyl-L-asparagine, isoform B (protein) [endoplasmic reticulum] + mannose [endoplasmic reticulum]
   Genes: MAN1A1

19. (No2)
   7.5075e-05 prot_Q9UKM7 [extracellular] + pmet_HMR_7293 [endoplasmic reticulum] -> (alpha-D-mannosyl)7-beta-D-mannosyl-diacetylchitobiosyl-L-asparagine, isoform B (protein) [endoplasmic reticulum] + mannose [endoplasmic reticulum]
   Genes: MAN1B1

20. (No3)
   7.5075e-05 prot_O60476 [extracellular] + pmet_HMR_7293 [endoplasmic reticulum] -> (alpha-D-mannosyl)7-beta-D-mannosyl-diacetylchitobiosyl-L-asparagine, isoform B (protein) [endoplasmic reticulum] + mannose [endoplasmic reticulum]
   Genes: MAN1A2

21. (arm)
   (alpha-D-Glucosyl)-(alpha-D-mannosyl)8-beta-D-mannosyl-diacetylchitobiosyl-L-asparagine (protein) + H2O -> pmet_HMR_7289  (endoplasmic reticulum)
   Genes: MAN1A1 or MAN1B1 or MAN1A2

22. (No1)
   pmet_HMR_7289 [endoplasmic reticulum] + 7.5075e-05 prot_P33908 [extracellular] -> glucosyl-(alpha-D-mannosyl)7-beta-D-mannosyl-diacetylchitobiosyl-L-asparagine, isoform B (protein) [endoplasmic reticulum] + mannose [endoplasmic reticulum]
   Genes: MAN1A1

23. (No2)
   pmet_HMR_7289 [endoplasmic reticulum] + 7.5075e-05 prot_Q9UKM7 [extracellular] -> glucosyl-(alpha-D-mannosyl)7-beta-D-mannosyl-diacetylchitobiosyl-L-asparagine, isoform B (protein) [endoplasmic reticulum] + mannose [endoplasmic reticulum]
   Genes: MAN1B1

24. (No3)
   pmet_HMR_7289 [endoplasmic reticulum] + 7.5075e-05 prot_O60476 [extracellular] -> glucosyl-(alpha-D-mannosyl)7-beta-D-mannosyl-diacetylchitobiosyl-L-asparagine, isoform B (protein) [endoplasmic reticulum] + mannose [endoplasmic reticulum]
   Genes: MAN1A2

25. (No1)
   dolichyl-diphosphate [endoplasmic reticulum] + H2O [endoplasmic reticulum] + 1.1574e-06 prot_Q86YN1 [extracellular] -> dolichyl-phosphate [endoplasmic reticulum] + Pi [endoplasmic reticulum]
   Genes: DOLPP1

26. (No2)
   pmet_HMR_7281 [endoplasmic reticulum] + 5.0875e-08 prot_Q5I7T1 [extracellular] -> (Glc)3 (GlcNAc)2 (Man)9 (PP-Dol)1 [endoplasmic reticulum] + dolichyl-phosphate [endoplasmic reticulum] + 10 H+ [endoplasmic reticulum]
   Genes: ALG10B

27. Dolichyl-Phosphate-Glucose-Glycolipid Alpha-Glucosyltransferase (Liver) (No1)
   0.1 dolichyl-D-glucosyl-phosphate [endoplasmic reticulum] + 0.1 G10599 [endoplasmic reticulum] + 5.0875e-08 prot_Q9BVK2 [extracellular] -> 0.1 (Glc)3 (GlcNAc)2 (Man)9 (PP-Dol)1 [endoplasmic reticulum] + 0.1 dolichyl-phosphate [endoplasmic reticulum] + H+ [endoplasmic reticulum]
   Genes: ALG8

28. Dolichyl-Phosphate-Glucose-Glycolipid Alpha-Glucosyltransferase (Liver) (No1)
   0.1 dolichyl-D-glucosyl-phosphate [endoplasmic reticulum] + 0.1 G10598 [endoplasmic reticulum] + 5.0875e-08 prot_Q9Y672 [extracellular] -> 0.1 dolichyl-phosphate [endoplasmic reticulum] + 0.1 G10599 [endoplasmic reticulum] + H+ [endoplasmic reticulum]
   Genes: ALG6

29. Dolichyl-Phosphate D-Mannosyltransferase (Liver) (No1)
   0.1 dolichyl-phosphate-D-mannose [endoplasmic reticulum] + 0.1 (Alpha-D-Mannosyl)5-Beta-D-Mannosyl-Diacetylchitobiosyldiphosphodolichol, Human Liver Homolog [endoplasmic reticulum] + 95.7854 prot_O60762 [extracellular] + 95.7854 prot_O94777 [extracellular] + 95.7854 prot_Q9P2X0 [extracellular] -> 0.1 dolichyl-phosphate [endoplasmic reticulum] + H+ [endoplasmic reticulum] + 0.1 (Alpha-D-Mannosyl)6-Beta-D-Mannosyl-Diacetylchitobiosyldiphosphodolichol, Human Liver Homolog [endoplasmic reticulum]
   Genes: DPM1 and DPM2 and DPM3

30. Dolichyl-Phosphate-Mannose-Glycolipid Alpha-Mannosyltransferase (Liver) (No1)
   0.1 dolichyl-phosphate-D-mannose [endoplasmic reticulum] + 0.1 (Alpha-D-Mannosyl)6-Beta-D-Mannosyl-Diacetylchitobiosyldiphosphodolichol, Human Liver Homolog [endoplasmic reticulum] + 5.0875e-08 prot_Q92685 [extracellular] -> 0.1 dolichyl-phosphate [endoplasmic reticulum] + H+ [endoplasmic reticulum] + 0.1 (Alpha-D-Mannosyl)7-Beta-D-Mannosyl-Diacetylchitobiosyldiphosphodolichol, Human Liver Homolog [endoplasmic reticulum]
   Genes: ALG3

31. (No1)
   CTP [cytosol] + dolichol [cytosol] + 0.0044803 prot_Q9UPQ8 [extracellular] -> CDP [cytosol] + dolichyl-phosphate [cytosol]
   Genes: DOLK

32. (No1)
   dolichyl-phosphate [cytosol] + UDP-N-acetylglucosamine [cytosol] + 0.00017921 prot_Q9H3H5 [extracellular] -> N-acetyl-D-glucosaminyldiphosphodolichol [cytosol] + UMP [cytosol]
   Genes: DPAGT1

33. (arm)
   N-acetyl-D-glucosaminyldiphosphodolichol + UDP-N-acetylglucosamine -> pmet_HMR_7265  (cytosol)
   Genes: ALG13 or ALG14

34. (No1)
   pmet_HMR_7265 [cytosol] + 8.25e-06 prot_Q9NP73 [extracellular] -> N,N-chitobiosyldiphosphodolichol [cytosol] + UDP [cytosol]
   Genes: ALG13

35. (No1)
   GDP-mannose [cytosol] + N,N-chitobiosyldiphosphodolichol [cytosol] + 95.7854 prot_Q9BT22 [extracellular] -> beta-D-mannosyldiacetylchitobiosyldiphosphodolichol [cytosol] + GDP [cytosol]
   Genes: ALG1

36. (No1)
   beta-D-mannosyldiacetylchitobiosyldiphosphodolichol [cytosol] + GDP-mannose [cytosol] + 95.7854 prot_Q9H553 [extracellular] -> alpha-D-mannosyl-beta-D-mannosyl-diacetylchitobiosyldiphosphodolichol [cytosol] + GDP [cytosol]
   Genes: ALG2

37. (No1)
   alpha-D-mannosyl-beta-D-mannosyl-diacetylchitobiosyldiphosphodolichol [cytosol] + GDP-mannose [cytosol] + 95.7854 prot_Q9H553 [extracellular] -> G00005 [cytosol] + GDP [cytosol]
   Genes: ALG2

38. (No1)
   G00005 [cytosol] + GDP-mannose [cytosol] + 95.7854 prot_Q2TAA5 [extracellular] -> G10526 [cytosol] + GDP [cytosol]
   Genes: ALG11

39. (No1)
   G10526 [cytosol] + GDP-mannose [cytosol] + 95.7854 prot_Q2TAA5 [extracellular] -> G00006 [cytosol] + GDP [cytosol]
   Genes: ALG11

40. Glycolipid 1, 3-Alpha-D-Mannosyltransferase (Liver) (No1)
   0.1 beta-D-mannosyldiacetylchitobiosyldiphosphodolichol [cytosol] + GDP-mannose [cytosol] + 95.7854 prot_Q9H553 [extracellular] -> 0.1 alpha-D-mannosyl-beta-D-mannosyl-diacetylchitobiosyldiphosphodolichol [cytosol] + GDP [cytosol] + H+ [cytosol]
   Genes: ALG2

41. GDPmannose:Chitobiosyldiphosphodolichol Beta-D-Mannosyltransferase (Liver) (No1)
   GDP-mannose [cytosol] + 0.1 N,N-chitobiosyldiphosphodolichol [cytosol] + 95.7854 prot_Q9BT22 [extracellular] -> 0.1 beta-D-mannosyldiacetylchitobiosyldiphosphodolichol [cytosol] + GDP [cytosol] + H+ [cytosol]
   Genes: ALG1

42. (No2)
   pmet_HMR_7265 [cytosol] + 8.25e-06 prot_Q96F25 [extracellular] -> N,N-chitobiosyldiphosphodolichol [cytosol] + UDP [cytosol]
   Genes: ALG14

43. (No1)
   dolichyl-phosphate [cytosol] + GDP-mannose [cytosol] + 95.7854 prot_O60762 [extracellular] + 95.7854 prot_O94777 [extracellular] + 95.7854 prot_Q9P2X0 [extracellular] -> dolichyl-phosphate-D-mannose [cytosol] + GDP [cytosol]
   Genes: DPM1 and DPM2 and DPM3

44. UDPglucose:Dolichyl-Phosphate Beta-D-Glucosyltransferase (Liver) (No1)
   dolichyl-phosphate [cytosol] + UDP-glucose [cytosol] + 3.858e-06 prot_Q9Y673 [extracellular] -> UDP [cytosol] + dolichyl-D-glucosyl-phosphate [cytosol]
   Genes: ALG5

45. (No1)
   dolichyl-phosphate-D-mannose [endoplasmic reticulum] + G00006 [endoplasmic reticulum] + 5.0875e-08 prot_Q92685 [extracellular] -> dolichyl-phosphate [endoplasmic reticulum] + G10595 [endoplasmic reticulum]
   Genes: ALG3

46. (No1)
   dolichyl-phosphate-D-mannose [endoplasmic reticulum] + G10595 [endoplasmic reticulum] + 5.0875e-08 prot_Q9H6U8 [extracellular] -> dolichyl-phosphate [endoplasmic reticulum] + G10596 [endoplasmic reticulum]
   Genes: ALG9

47. (No1)
   dolichyl-phosphate-D-mannose [endoplasmic reticulum] + G10596 [endoplasmic reticulum] + 5.0875e-08 prot_Q9BV10 [extracellular] -> dolichyl-phosphate [endoplasmic reticulum] + G10597 [endoplasmic reticulum]
   Genes: ALG12

48. (No1)
   dolichyl-phosphate-D-mannose [endoplasmic reticulum] + G10597 [endoplasmic reticulum] + 5.0875e-08 prot_Q9H6U8 [extracellular] -> dolichyl-phosphate [endoplasmic reticulum] + G00007 [endoplasmic reticulum]
   Genes: ALG9

49. (arm)
   (alpha-D-mannosyl)8-beta-D-mannosyl-diacetylchitobiosyl-L-asparagine (protein) + H2O -> pmet_HMR_7308  (Golgi apparatus)
   Genes: MAN1A1 or MAN1B1 or MAN1A2

50. (No1)
   7.5075e-05 prot_P33908 [extracellular] + pmet_HMR_7308 [Golgi apparatus] -> (alpha-D-mannosyl)7-beta-D-mannosyl-diacetylchitobiosyl-L-asparagine, isoform A (protein) [Golgi apparatus] + mannose [Golgi apparatus]
   Genes: MAN1A1

51. (arm)
   (alpha-D-mannosyl)7-beta-D-mannosyl-diacetylchitobiosyl-L-asparagine, isoform A (protein) + H2O -> pmet_HMR_7310  (Golgi apparatus)
   Genes: MAN1A1 or MAN1B1 or MAN1A2

52. (No1)
   7.5075e-05 prot_P33908 [extracellular] + pmet_HMR_7310 [Golgi apparatus] -> (alpha-D-mannosyl)6-beta-D-mannosyl-diacetylchitobiosyl-L-asparagine (protein) (A) [Golgi apparatus] + mannose [Golgi apparatus]
   Genes: MAN1A1

53. (arm)
   (alpha-D-mannosyl)6-beta-D-mannosyl-diacetylchitobiosyl-L-asparagine (protein) (A) + H2O -> pmet_HMR_7315  (Golgi apparatus)
   Genes: MAN1A1 or MAN1B1 or MAN1A2

54. (No1)
   7.5075e-05 prot_P33908 [extracellular] + pmet_HMR_7315 [Golgi apparatus] -> (alpha-D-mannosyl)5-beta-D-mannosyl-diacetylchitobiosyl-L-asparagine (protein) (C) [Golgi apparatus] + mannose [Golgi apparatus]
   Genes: MAN1A1

55. (arm)
   (alpha-D-mannosyl)5-beta-D-mannosyl-diacetylchitobiosyl-L-asparagine (protein) (C) + H2O -> pmet_HMR_7320  (Golgi apparatus)
   Genes: MAN1A1 or MAN1B1 or MAN1A2

56. (No1)
   7.5075e-05 prot_P33908 [extracellular] + pmet_HMR_7320 [Golgi apparatus] -> (alpha-D-mannosyl)4-beta-D-mannosyl-diacetylchitobiosyl-L-asparagine (protein) [Golgi apparatus] + mannose [Golgi apparatus]
   Genes: MAN1A1

57. (No1)
   (alpha-D-mannosyl)4-beta-D-mannosyl-diacetylchitobiosyl-L-asparagine (protein) [Golgi apparatus] + UDP-N-acetylglucosamine [Golgi apparatus] + 0.00044516 prot_P26572 [extracellular] -> H+ [Golgi apparatus] + nm4masn [Golgi apparatus] + UDP [Golgi apparatus]
   Genes: MGAT1

58. (arm)
   2 H2O + nm4masn -> pmet_HMR_7324  (Golgi apparatus)
   Genes: MAN2A1 or MAN2A2

59. (No1)
   pmet_HMR_7324 [Golgi apparatus] + 5.9481e-05 prot_Q16706 [extracellular] -> 2 mannose [Golgi apparatus] + nm2masn [Golgi apparatus]
   Genes: MAN2A1

60. (No1)
   nm2masn [Golgi apparatus] + UDP-N-acetylglucosamine [Golgi apparatus] + 1.4881e-05 prot_Q10469 [extracellular] -> H+ [Golgi apparatus] + n2m2masn [Golgi apparatus] + UDP [Golgi apparatus]
   Genes: MGAT2

61. (No1)
   n2m2masn [Golgi apparatus] + UDP-N-acetylglucosamine [Golgi apparatus] + 0.00016395 prot_Q9UQ53 [extracellular] -> G00020 [Golgi apparatus] + UDP [Golgi apparatus]
   Genes: MGAT4B

62. (No1)
   G00020 [Golgi apparatus] + UDP-N-acetylglucosamine [Golgi apparatus] + 1.3774e-06 prot_Q09328 [extracellular] -> G00021 [Golgi apparatus] + UDP [Golgi apparatus]
   Genes: MGAT5

63. (No1)
   GDP-L-fucose [Golgi apparatus] + n2m2masn [Golgi apparatus] + 0.00061728 prot_Q9BYC5 [extracellular] -> fn2m2masn [Golgi apparatus] + GDP [Golgi apparatus] + H+ [Golgi apparatus]
   Genes: FUT8

64. (arm)
   fn2m2masn + 2 UDP-galactose -> pmet_HMR_7333  (Golgi apparatus)
   Genes: B4GALT1 or B4GALT2 or B4GALT5 or B4GALT3

65. (No1)
   1.0923e-07 prot_P15291 [extracellular] + pmet_HMR_7333 [Golgi apparatus] -> 2 H+ [Golgi apparatus] + l2fn2m2masn [Golgi apparatus] + 2 UDP [Golgi apparatus]
   Genes: B4GALT1

66. (No2)
   1.0923e-07 prot_O60909 [extracellular] + pmet_HMR_7333 [Golgi apparatus] -> 2 H+ [Golgi apparatus] + l2fn2m2masn [Golgi apparatus] + 2 UDP [Golgi apparatus]
   Genes: B4GALT2

67. (No3)
   1.0923e-07 prot_O43286 [extracellular] + pmet_HMR_7333 [Golgi apparatus] -> 2 H+ [Golgi apparatus] + l2fn2m2masn [Golgi apparatus] + 2 UDP [Golgi apparatus]
   Genes: B4GALT5

68. (No4)
   pmet_HMR_7333 [Golgi apparatus] + 1.0923e-07 prot_O60512 [extracellular] -> 2 H+ [Golgi apparatus] + l2fn2m2masn [Golgi apparatus] + 2 UDP [Golgi apparatus]
   Genes: B4GALT3

69. (No1)
   n2m2masn [Golgi apparatus] + UDP-N-acetylglucosamine [Golgi apparatus] + 0.00016395 prot_Q9UQ53 [extracellular] -> H+ [Golgi apparatus] + n3m2masn [Golgi apparatus] + UDP [Golgi apparatus]
   Genes: MGAT4B

70. (No1)
   n3m2masn [Golgi apparatus] + UDP-N-acetylglucosamine [Golgi apparatus] + 1.3774e-06 prot_Q09328 [extracellular] -> H+ [Golgi apparatus] + n4m2masn [Golgi apparatus] + UDP [Golgi apparatus]
   Genes: MGAT5

71. (No2)
   pmet_HMR_7324 [Golgi apparatus] + 5.9481e-05 prot_P49641 [extracellular] -> 2 mannose [Golgi apparatus] + nm2masn [Golgi apparatus]
   Genes: MAN2A2

72. (No2)
   7.5075e-05 prot_Q9UKM7 [extracellular] + pmet_HMR_7320 [Golgi apparatus] -> (alpha-D-mannosyl)4-beta-D-mannosyl-diacetylchitobiosyl-L-asparagine (protein) [Golgi apparatus] + mannose [Golgi apparatus]
   Genes: MAN1B1

73. (No3)
   7.5075e-05 prot_O60476 [extracellular] + pmet_HMR_7320 [Golgi apparatus] -> (alpha-D-mannosyl)4-beta-D-mannosyl-diacetylchitobiosyl-L-asparagine (protein) [Golgi apparatus] + mannose [Golgi apparatus]
   Genes: MAN1A2

74. (No2)
   7.5075e-05 prot_Q9UKM7 [extracellular] + pmet_HMR_7315 [Golgi apparatus] -> (alpha-D-mannosyl)5-beta-D-mannosyl-diacetylchitobiosyl-L-asparagine (protein) (C) [Golgi apparatus] + mannose [Golgi apparatus]
   Genes: MAN1B1

75. (No3)
   7.5075e-05 prot_O60476 [extracellular] + pmet_HMR_7315 [Golgi apparatus] -> (alpha-D-mannosyl)5-beta-D-mannosyl-diacetylchitobiosyl-L-asparagine (protein) (C) [Golgi apparatus] + mannose [Golgi apparatus]
   Genes: MAN1A2

76. (No2)
   7.5075e-05 prot_Q9UKM7 [extracellular] + pmet_HMR_7310 [Golgi apparatus] -> (alpha-D-mannosyl)6-beta-D-mannosyl-diacetylchitobiosyl-L-asparagine (protein) (A) [Golgi apparatus] + mannose [Golgi apparatus]
   Genes: MAN1B1

77. (No3)
   7.5075e-05 prot_O60476 [extracellular] + pmet_HMR_7310 [Golgi apparatus] -> (alpha-D-mannosyl)6-beta-D-mannosyl-diacetylchitobiosyl-L-asparagine (protein) (A) [Golgi apparatus] + mannose [Golgi apparatus]
   Genes: MAN1A2

78. (arm)
   (alpha-D-mannosyl)7-beta-D-mannosyl-diacetylchitobiosyl-L-asparagine, isoform A (protein) + H2O -> pmet_HMR_7313  (Golgi apparatus)
   Genes: MAN1A1 or MAN1B1 or MAN1A2

79. (No1)
   7.5075e-05 prot_P33908 [extracellular] + pmet_HMR_7313 [Golgi apparatus] -> (alpha-D-mannosyl)6-beta-D-mannosyl-diacetylchitobiosyl-L-asparagine (protein) (C) [Golgi apparatus] + mannose [Golgi apparatus]
   Genes: MAN1A1

80. (arm)
   (alpha-D-mannosyl)6-beta-D-mannosyl-diacetylchitobiosyl-L-asparagine (protein) (C) + H2O -> pmet_HMR_7319  (Golgi apparatus)
   Genes: MAN1A1 or MAN1B1 or MAN1A2

81. (No1)
   7.5075e-05 prot_P33908 [extracellular] + pmet_HMR_7319 [Golgi apparatus] -> (alpha-D-mannosyl)5-beta-D-mannosyl-diacetylchitobiosyl-L-asparagine (protein) (C) [Golgi apparatus] + mannose [Golgi apparatus]
   Genes: MAN1A1

82. (No2)
   7.5075e-05 prot_Q9UKM7 [extracellular] + pmet_HMR_7319 [Golgi apparatus] -> (alpha-D-mannosyl)5-beta-D-mannosyl-diacetylchitobiosyl-L-asparagine (protein) (C) [Golgi apparatus] + mannose [Golgi apparatus]
   Genes: MAN1B1

83. (No3)
   7.5075e-05 prot_O60476 [extracellular] + pmet_HMR_7319 [Golgi apparatus] -> (alpha-D-mannosyl)5-beta-D-mannosyl-diacetylchitobiosyl-L-asparagine (protein) (C) [Golgi apparatus] + mannose [Golgi apparatus]
   Genes: MAN1A2

84. (No2)
   7.5075e-05 prot_Q9UKM7 [extracellular] + pmet_HMR_7313 [Golgi apparatus] -> (alpha-D-mannosyl)6-beta-D-mannosyl-diacetylchitobiosyl-L-asparagine (protein) (C) [Golgi apparatus] + mannose [Golgi apparatus]
   Genes: MAN1B1

85. (No3)
   7.5075e-05 prot_O60476 [extracellular] + pmet_HMR_7313 [Golgi apparatus] -> (alpha-D-mannosyl)6-beta-D-mannosyl-diacetylchitobiosyl-L-asparagine (protein) (C) [Golgi apparatus] + mannose [Golgi apparatus]
   Genes: MAN1A2

86. (No2)
   7.5075e-05 prot_Q9UKM7 [extracellular] + pmet_HMR_7308 [Golgi apparatus] -> (alpha-D-mannosyl)7-beta-D-mannosyl-diacetylchitobiosyl-L-asparagine, isoform A (protein) [Golgi apparatus] + mannose [Golgi apparatus]
   Genes: MAN1B1

87. (No3)
   7.5075e-05 prot_O60476 [extracellular] + pmet_HMR_7308 [Golgi apparatus] -> (alpha-D-mannosyl)7-beta-D-mannosyl-diacetylchitobiosyl-L-asparagine, isoform A (protein) [Golgi apparatus] + mannose [Golgi apparatus]
   Genes: MAN1A2

88. (arm)
   (alpha-D-mannosyl)8-beta-D-mannosyl-diacetylchitobiosyl-L-asparagine (protein) + H2O -> pmet_HMR_7309  (Golgi apparatus)
   Genes: MAN1A1 or MAN1B1 or MAN1A2

89. (No1)
   7.5075e-05 prot_P33908 [extracellular] + pmet_HMR_7309 [Golgi apparatus] -> (alpha-D-mannosyl)7-beta-D-mannosyl-diacetylchitobiosyl-L-asparagine, isoform C (protein) [Golgi apparatus] + mannose [Golgi apparatus]
   Genes: MAN1A1

90. (arm)
   (alpha-D-mannosyl)7-beta-D-mannosyl-diacetylchitobiosyl-L-asparagine, isoform C (protein) + H2O -> pmet_HMR_7314  (Golgi apparatus)
   Genes: MAN1A1 or MAN1B1 or MAN1A2

91. (No1)
   7.5075e-05 prot_P33908 [extracellular] + pmet_HMR_7314 [Golgi apparatus] -> (alpha-D-mannosyl)6-beta-D-mannosyl-diacetylchitobiosyl-L-asparagine (protein) (C) [Golgi apparatus] + mannose [Golgi apparatus]
   Genes: MAN1A1

92. (No2)
   7.5075e-05 prot_Q9UKM7 [extracellular] + pmet_HMR_7314 [Golgi apparatus] -> (alpha-D-mannosyl)6-beta-D-mannosyl-diacetylchitobiosyl-L-asparagine (protein) (C) [Golgi apparatus] + mannose [Golgi apparatus]
   Genes: MAN1B1

93. (No3)
   7.5075e-05 prot_O60476 [extracellular] + pmet_HMR_7314 [Golgi apparatus] -> (alpha-D-mannosyl)6-beta-D-mannosyl-diacetylchitobiosyl-L-asparagine (protein) (C) [Golgi apparatus] + mannose [Golgi apparatus]
   Genes: MAN1A2

Subsystem: N-glycan metabolism